Nitrogen metabolism in Klebsiella pneumoniae subsp. pneumoniae MGH 78578
Subsystem of Klebsiella (TobyL98/RP2_gutFBA), a genome-scale metabolic model of Klebsiella pneumoniae subsp. pneumoniae MGH 78578. It holds 7 reactions and 12 genes.

1. carbamate hydro-lyase (CBMTHL2)
   2 H+ + Carbamate <=> CO2 + Ammonium  (cytosol)

2. nitric oxide dioxygenase (NODOx), EC 1.14.12.17
   NADH + 2 O2 + 2 Nitric oxide => H+ + NAD+ + 2 Nitrate  (cytosol)
   Genes: 272620.3.peg.2885

3. Nitrate reductase (Ubiquinol-8) (NO3R1)
   2 H+ [cytosol] + Ubiquinol-8 [cytosol] + Nitrate [cytosol] => H2O [cytosol] + 2 H+ [extracellular space] + Ubiquinone-8 [cytosol] + Nitrite [cytosol]
   Genes: (272620.3.peg.1891 and 272620.3.peg.1892 and 272620.3.peg.1893 and 272620.3.peg.1894) or (272620.3.peg.2227 and 272620.3.peg.2228 and 272620.3.peg.2229 and 272620.3.peg.2230) or 272620.3.peg.2235

4. Nitrate reductase (Menaquinol-8) (NO3R2)
   2 H+ [cytosol] + Menaquinol 8 [cytosol] + Nitrate [cytosol] => H2O [cytosol] + 2 H+ [extracellular space] + Menaquinone 8 [cytosol] + Nitrite [cytosol]
   Genes: (272620.3.peg.1891 and 272620.3.peg.1892 and 272620.3.peg.1893 and 272620.3.peg.1894) or (272620.3.peg.2227 and 272620.3.peg.2228 and 272620.3.peg.2229 and 272620.3.peg.2230) or (272620.3.peg.2235 and 272620.3.peg.2236) or 272620.3.peg.3794

5. nitrate reductase NADH (NTRARx)
   H+ + NADH + Nitrate => H2O + NAD+ + Nitrite  (cytosol)

6. nitrate reductase NADPH (NTRARy)
   H+ + NADPH + Nitrate => H2O + NADP+ + Nitrite  (cytosol)

7. nitric oxide dioxygenase (NODOy), EC 1.14.12.17
   NADPH + 2 O2 + 2 Nitric oxide => H+ + NADP+ + 2 Nitrate  (cytosol)
   Genes: 272620.3.peg.2885